Cell wall biosynthesis in Bacillus cereus VDM021
Subsystem of AGORA2 Bacillus cereus VDM021, a genome-scale metabolic model of Bacillus cereus VDM021, version 2.01. It holds 85 reactions and 64 genes.

1. dTDP-4-amino-4,6-dideoxy-D-glucose ammonia-lyase(dTDP-3-oxo-4,6-dideoxy-D-glucose-forming) (ADDGAL)
   dTDP-4-amino-4,6-dideoxy-D-galactose <=> dTDP-3-oxo-4,6-dideoxy-D-glucose + Ammonium  (cytosol)
   Genes: KOY_RS14635

2. R07384 (CDPEAS)
   CMP + 2 H+ + Plasmenylethanolamine <=> 1-Alkenyl-2-acylglycerol + CDP-ethanolamine(1-)  (cytosol)
   Genes: KOY_RS20755 or WP_016116035.1

3. Plasmenylethanolamine ethanolamine phosphohydrolase (PLASMETHAPH)
   H2O + Plasmenylethanolamine <=> 1-Alkenyl-2-acylglycerol + O-phosphonatoethanaminium(1-)  (cytosol)
   Genes: WP_016131186.1 or WP_016113382.1

4. CDP-glycerol polyglycerophosphate glycerophosphotransferase (CDPGLYCGPT)
   N-Acetyl-beta-D-mannosaminyl-1,4-N-acetyl-D- glucosaminyldiphosphoundecaprenol + 45 CDPglycerol <=> 45 CMP + 45 H+ + Prenol-45n teichoic acid  (cytosol)
   Genes: KOY_RS01840 and (KOY_RS01815 or KOY_RS01835)

5. D-alanine-polyphosphoribitol ligase (ALAPGPL)
   45 D-alanine + 45 ATP + Prenol-45n teichoic acid => 45 AMP + 45 H2O + 45 Diphosphate + Prenol-45n teichoic acid-alanine substituted  (cytosol)
   Genes: (KOY_RS13860 or KOY_RS07105) and KOY_RS07115 and KOY_RS07120 and (WP_016113973.1 or KOY_RS09845 or KOY_RS07110 or WP_016114481.1)

6. Teichoic acid D-alanine substituted export (TECAAE)
   Peptidoglycan polymer (n-1 subunits) + Prenol-45n teichoic acid-alanine substituted <=> glycerol teichoic acid (n=45), linked, D-ala substituted + Undecaprenyl phosphate  (cytosol)
   Genes: KOY_RS01810 and KOY_RS01805

7. UDP-N-acetylglucosamine:undecaprenylphosphate N-acetylglucosamine -1-phosphate transferase (ACGAMT), EC 2.7.8.33
   UDP-N-acetyl-alpha-D-glucosamine(2-) + Undecaprenyl phosphate => UMP + Undecaprenyl diphospho N-acetyl-glucosamine  (cytosol)
   Genes: KOY_RS01290

8. Minor teichoic acid synthesis (n=30) (TECA4S)
   H2O + 30 UDP-N-acetyl-D-galactosamine(2-) + 30 UDPglucose <=> minor teichoic acid (acetylgalactosamine glucose phosphate, n=30) + 30 UDP + 30 UMP  (cytosol)

9. teichuronic acid n=45 unlinked GalNAc-GlcA repeated (TEICH45)
   45 UDP-N-acetyl-D-galactosamine(2-) + 45 UDP-D-glucuronate <=> 45 H+ + teichuronic acid (GlcA + GalNac, 45 repeating unit) + 45 UDP + 45 UMP  (cytosol)
   Genes: unknown genes and KOY_RS15520 and KOY_RS15515

10. phospho-N-acetylmuramoyl-pentapeptide-transferase (gamma-glutamate) (PAPPT2), EC 2.7.8.13
   UDP-N-acetylmuramoyl-L-alanyl-gamma-D-glutamyl-L-lysyl-D-alanyl-D-alanine + Undecaprenyl phosphate => Undecaprenyl-diphospho-N-acetylmuramoyl-L-alanyl-gamma-D-glutamyl-L-lysyl-D-alanyl-D-alanine + UMP  (cytosol)
   Genes: KOY_RS20755 or WP_016116035.1

11. UDP-N-acetylglucosamine-N-acetylmuramyl-(pentapeptide)pyrophosphoryl-undecaprenol N-acetylglucosamine transferase (UAGPT2), EC 2.4.1.227
   Undecaprenyl-diphospho-N-acetylmuramoyl-L-alanyl-gamma-D-glutamyl-L-lysyl-D-alanyl-D-alanine + UDP-N-acetyl-alpha-D-glucosamine(2-) => H+ + Undecaprenyl-diphospho-N-acetylmuramoyl-(N-acetylglucosamine)-L-alanyl-gamma-D-glutamyl-L-lysyl-D-alanyl-D-alanine + UDP  (cytosol)
   Genes: WP_016116326.1 or KOY_RS20740 or KOY_RS22455 or WP_016116032.1

12. glutamine synthetase (uaaGgla) (GLNSP2), EC 6.3.1.2
   ATP + Ammonium + Undecaprenyl-diphospho-N-acetylmuramoyl-(N-acetylglucosamine)-L-alanyl-gamma-D-glutamyl-L-lysyl-D-alanyl-D-alanine => ADP + H+ + phosphate + Undecaprenyl-diphospho-N-acetylmuramoyl-(N-acetylglucosamine)-L-alanyl-D-isoglutaminyl-L-lysyl-D-alanyl-D-alanine  (cytosol)
   Genes: KOY_RS19575

13. phospho-N-acetylmuramoyl-pentapeptide-transferase (meso-2,6-diaminopimelate) (PAPPT3), EC 2.7.8.13
   Undecaprenyl phosphate + UDP-N-acetylmuramoyl-L-alanyl-D-glutamyl-meso-2,6-diaminopimeloyl-D-alanyl-D-alanine => Undecaprenyl-diphospho-N-acetylmuramoyl-L-alanyl-D-glutamyl-meso-2,6-diaminopimeloyl-D-alanyl-D-alanine + UMP  (cytosol)
   Genes: WP_016116035.1 or KOY_RS20755

14. UDP-N-acetylglucosamine-N-acetylmuramyl-(pentapeptide)pyrophosphoryl-undecaprenol N-acetylglucosamine transferase (UAGPT3), EC 2.4.1.227
   UDP-N-acetyl-alpha-D-glucosamine(2-) + Undecaprenyl-diphospho-N-acetylmuramoyl-L-alanyl-D-glutamyl-meso-2,6-diaminopimeloyl-D-alanyl-D-alanine => H+ + Undecaprenyl-diphospho-N-acetylmuramoyl-(N-acetylglucosamine)-L-ala-D-glu-meso-2,6-diaminopimeloyl-D-ala-D-ala + UDP  (cytosol)
   Genes: WP_016116032.1 or KOY_RS22455 or KOY_RS20740 or WP_016116326.1

15. glutamine synthetase (uaagmda) (GLNSP3), EC 6.3.1.2
   ATP + Ammonium + Undecaprenyl-diphospho-N-acetylmuramoyl-(N-acetylglucosamine)-L-ala-D-glu-meso-2,6-diaminopimeloyl-D-ala-D-ala => ADP + H+ + phosphate + Undecaprenyl-diphospho-N-acetylmuramoyl-(N-acetylglucosamine)-L-alanyl-D-glutaminyl-meso-2,6-diaminopimeloyl-D-alanyl-D-alanine  (cytosol)
   Genes: KOY_RS19575

16. Peptidoglycan subunit synthesis (PEPGLY)
   Peptidoglycan polymer (n-1 subunits) + H+ + Undecaprenyl-diphospho-N-acetylmuramoyl-(N-acetylglucosamine)-L-ala-D-glu-meso-2,6-diaminopimeloyl-D-ala-D-ala => Peptidoglycan polymer (n subunits) + CO2 + Undecaprenyl diphosphate  (cytosol)
   Genes: KOY_RS07495 or KOY_RS02295 or KOY_RS11840 or KOY_RS07970 or KOY_RS05580

17. undecaprenyl-diphosphatase (UDCPDP), EC 3.6.1.27
   H2O + Undecaprenyl diphosphate => H+ + phosphate + Undecaprenyl phosphate  (cytosol)
   Genes: WP_016132489.1 or KOY_RS02955 or KOY_RS07170 or KOY_RS12650 or WP_016114351.1 or WP_016115616.1 or WP_003196138.1 or WP_016132824.1 or WP_016132832.1

18. Teichoic acid glucose substituted export (TECAGE)
   Peptidoglycan polymer (n-1 subunits) + Prenol-45n teichoic acid-glucose substituted <=> glycerol teichoic acid (n=45), linked, glucose substituted + Undecaprenyl phosphate  (cytosol)
   Genes: KOY_RS01810 and KOY_RS01805

19. Teichoic acid unsubstituted export (TECAUE)
   Peptidoglycan polymer (n-1 subunits) + Prenol-45n teichoic acid <=> glycerol teichoic acid (n=45), linked, unsubstituted + Undecaprenyl phosphate  (cytosol)
   Genes: KOY_RS01805 and KOY_RS01810

20. Polyglycerol-phosphate alpha-glucosyltransferase (PGPGT)
   Prenol-45n teichoic acid + 45 UDPglucose <=> 45 H+ + Prenol-45n teichoic acid-glucose substituted + 45 UDP  (cytosol)
   Genes: KOY_RS02520

21. Ethanolamine ammonia-lyase (ETHAAL), EC 4.3.1.7
   Ethanolamine => Acetaldehyde + Ammonium  (cytosol)
   Genes: WP_016132492.1 or KOY_RS03000

22. glucosamine-1-phosphate N-acetyltransferase (G1PACT), EC 2.3.1.157
   Acetyl-CoA + D-Glucosamine 1-phosphate => N-Acetyl-D-glucosamine 1-phosphate + CoA + H+  (cytosol)
   Genes: 1085386.3.649_5_4.peg

23. glutamine synthetase (uaaAgld) (GLNSP1), EC 6.3.1.2
   ATP + Ammonium + Undecaprenyl-diphospho-N-acetylmuramoyl-(N-acetylglucosamine)-L-alanyl-D-glutamyl-L-lysyl-D-alanyl-D-alanine => ADP + H+ + phosphate + Undecaprenyl-diphospho-N-acetylmuramoyl-(N-acetylglucosamine)-L-alanyl-D-glutaminyl-L-lysyl-D-alanyl-D-alanine  (cytosol)
   Genes: KOY_RS19575

24. Hexadecanoyl(palmitoyl)-glycerol-3-phosphate O-acyltransferase (HDG3PACT)
   Glycerol 3-phosphate + fa6coa,Iso-C16:0 CoA Isohexadecanoyl-CoA <=> 1-hexadecanoyl-sn-glycerol 3-phosphate + CoA  (cytosol)
   Genes: (WP_033671174.1 or WP_016131792.1) or (KOY_RS20435 and KOY_RS19025)

25. isoheptadecanoyl-UDP-glucosyltransferase (monoglucosyl) (IHDUDPMG)
   1,2-Diisoheptadecanoyl-sn-glycerol + UDPglucose <=> H+ + Monoglucosyl-1,2 diisoheptadecanoylglycerol + UDP  (cytosol)
   Genes: KOY_RS03905

26. isoheptadecanoyl-UDP-glucosyltransferase (diglucosyl) (IHDUDPG)
   Monoglucosyl-1,2 diisoheptadecanoylglycerol + UDPglucose <=> Diglucosyl-1,2 diisoheptadecanoylglycerol + H+ + UDP  (cytosol)
   Genes: KOY_RS03905

27. isoheptadecanoyl-lipoteichoic acid synthesis (n=24), linked, unsubstituted (TECA1SI17), EC 2.7.8.12
   24 CDPglycerol + Diglucosyl-1,2 diisoheptadecanoylglycerol <=> 24 CMP + 24 H+ + Isoheptadecanoyllipoteichoic acid (n=24), linked, unsubstituted  (cytosol)
   Genes: KOY_RS01835 or KOY_RS01815

28. Isoheptadecanoyl-lipoteichoic acid synthesis n=24 linked glucose substituted (TECA2SI17)
   Isoheptadecanoyllipoteichoic acid (n=24), linked, unsubstituted + 24 UDPglucose <=> 24 H+ + Isoheptadecanoyllipoteichoic acid (n=24), linked, glucose substituted + 24 UDP  (cytosol)
   Genes: KOY_RS02520

29. Isoheptadecanoyl-lipoteichoic acid synthesis n=24 unlinked D-alanine substituted (TECA3SI17)
   24 D-alanine + 24 ATP + Isoheptadecanoyllipoteichoic acid (n=24), linked, unsubstituted => 24 AMP + 24 H2O + Isoheptadecanoyllipoteichoic acid (n=24), linked, D-alanine substituted + 24 Diphosphate  (cytosol)
   Genes: KOY_RS07105 or KOY_RS13860

30. isoheptadecanoyl-lipoteichoic acid synthesis (n=24), linked, N-acetylglucosamine substituted (TECA5SI17), EC 2.7.8.-
   Isoheptadecanoyllipoteichoic acid (n=24), linked, unsubstituted + 24 UDP-N-acetyl-alpha-D-glucosamine(2-) <=> 24 H+ + Isoheptadecanoyllipoteichoic acid (n=24), linked, N-acetyl-D-glucosamine + 24 UDP  (cytosol)
   Genes: KOY_RS01290

31. isopentadecanoyl-UDP-glucosyltransferase (monoglucosyl) (IPDUDPMG)
   1,2-Diisopentadecanoyl-sn-glycerol + UDPglucose <=> H+ + Monoglucosyl-1,2 diisopentadecanoylglycerol + UDP  (cytosol)
   Genes: KOY_RS03905

32. isopentadecanoyl-UDP-glucosyltransferase (diglucosyl) (IPDUDPG)
   Monoglucosyl-1,2 diisopentadecanoylglycerol + UDPglucose <=> Diglucosyl-1,2 diisopentadecanoylglycerol + H+ + UDP  (cytosol)
   Genes: KOY_RS03905

33. isopentadecanoyl-lipoteichoic acid synthesis (n=24), linked, unsubstituted (TECA1SI15), EC 2.7.8.12
   24 CDPglycerol + Diglucosyl-1,2 diisopentadecanoylglycerol <=> 24 CMP + 24 H+ + Isopentadecanoyllipoteichoic acid (n=24), linked, unsubstituted  (cytosol)
   Genes: KOY_RS01835 or KOY_RS01815

34. Isopentadecanoyl-lipoteichoic acid synthesis n=24 linked glucose substituted (TECA2SI15)
   Isopentadecanoyllipoteichoic acid (n=24), linked, unsubstituted + 24 UDPglucose <=> 24 H+ + Isopentadecanoyllipoteichoic acid (n=24), linked, glucose substituted + 24 UDP  (cytosol)
   Genes: KOY_RS02520

35. Isopentadecanoyl-lipoteichoic acid synthesis n=24 unlinked D-alanine substituted (TECA3SI15)
   24 D-alanine + 24 ATP + Isopentadecanoyllipoteichoic acid (n=24), linked, unsubstituted => 24 AMP + 24 H2O + Isopentadecanoyllipoteichoic acid (n=24), linked, D-alanine substituted + 24 Diphosphate  (cytosol)
   Genes: KOY_RS13860 or KOY_RS07105

36. isopentadecanoyl-lipoteichoic acid synthesis (n=24), linked, N-acetylglucosamine substituted (TECA5SI15), EC 2.7.8.-
   Isopentadecanoyllipoteichoic acid (n=24), linked, unsubstituted + 24 UDP-N-acetyl-alpha-D-glucosamine(2-) <=> 24 H+ + Isopentadecanoyllipoteichoic acid (n=24), linked, N-acetyl-D-glucosamine + 24 UDP  (cytosol)
   Genes: KOY_RS01290

37. isotetradecanoyl-UDP-glucosyltransferase (monoglucosyl) (ITDUDPMG)
   1,2-Diisotetradecanoyl-sn-glycerol + UDPglucose <=> H+ + Monoglucosyl-1,2 diisotetradecanoylglycerol + UDP  (cytosol)
   Genes: KOY_RS03905

38. isotetradecanoyl-UDP-glucosyltransferase (diglucosyl) (ITDUDPG)
   Monoglucosyl-1,2 diisotetradecanoylglycerol + UDPglucose <=> Diglucosyl-1,2 diisotetradecanoylglycerol + H+ + UDP  (cytosol)
   Genes: KOY_RS03905

39. isotetradecanoyl-lipoteichoic acid synthesis (n=24), linked, unsubstituted (TECA1SI14), EC 2.7.8.12
   24 CDPglycerol + Diglucosyl-1,2 diisotetradecanoylglycerol <=> 24 CMP + 24 H+ + Isotetradecanoyllipoteichoic acid (n=24), linked, unsubstituted  (cytosol)
   Genes: KOY_RS01815 or KOY_RS01835

40. Isotetradecanoyl-lipoteichoic acid synthesis n=24 linked glucose substituted (TECA2SI14)
   Isotetradecanoyllipoteichoic acid (n=24), linked, unsubstituted + 24 UDPglucose <=> 24 H+ + Isotetradecanoyllipoteichoic acid (n=24), linked, glucose substituted + 24 UDP  (cytosol)
   Genes: KOY_RS02520

41. Isotetradecanoyl-lipoteichoic acid synthesis n=24 unlinked D-alanine substituted (TECA3SI14)
   24 D-alanine + 24 ATP + Isotetradecanoyllipoteichoic acid (n=24), linked, unsubstituted => 24 AMP + 24 H2O + Isotetradecanoyllipoteichoic acid (n=24), linked, D-alanine substituted + 24 Diphosphate  (cytosol)
   Genes: KOY_RS07105 or KOY_RS13860

42. isotetradecanoyl-lipoteichoic acid synthesis (n=24), linked, N-acetylglucosamine substituted (TECA5SI14), EC 2.7.8.-
   Isotetradecanoyllipoteichoic acid (n=24), linked, unsubstituted + 24 UDP-N-acetyl-alpha-D-glucosamine(2-) <=> 24 H+ + Isotetradecanoyllipoteichoic acid (n=24), linked, N-acetyl-D-glucosamine + 24 UDP  (cytosol)
   Genes: KOY_RS01290

43. isohexadecanoyl-UDP-glucosyltransferase (monoglucosyl) (IXDUDPMG)
   1,2-Diisohexadecanoyl-sn-glycerol + UDPglucose <=> H+ + Monoglucosyl-1,2 diisohexadecanoylglycerol + UDP  (cytosol)
   Genes: KOY_RS03905

44. isohexadecanoyl-UDP-glucosyltransferase (diglucosyl) (IXDUDPG)
   Monoglucosyl-1,2 diisohexadecanoylglycerol + UDPglucose <=> Diglucosyl-1,2 diisohexadecanoylglycerol + H+ + UDP  (cytosol)
   Genes: KOY_RS03905

45. isohexadecanoyl-lipoteichoic acid synthesis (n=24), linked, unsubstituted (TECA1SI16), EC 2.7.8.12
   24 CDPglycerol + Diglucosyl-1,2 diisohexadecanoylglycerol <=> 24 CMP + 24 H+ + Isohexadecanoyllipoteichoic acid (n=24), linked, unsubstituted  (cytosol)
   Genes: KOY_RS01835 or KOY_RS01815

46. Isohexadecanoyl-lipoteichoic acid synthesis n=24 linked glucose substituted (TECA2SI16)
   Isohexadecanoyllipoteichoic acid (n=24), linked, unsubstituted + 24 UDPglucose <=> 24 H+ + Isohexadecanoyllipoteichoic acid (n=24), linked, glucose substituted + 24 UDP  (cytosol)
   Genes: KOY_RS02520

47. Isohexadecanoyl-lipoteichoic acid synthesis n=24 unlinked D-alanine substituted (TECA3SI16)
   24 D-alanine + 24 ATP + Isohexadecanoyllipoteichoic acid (n=24), linked, unsubstituted => 24 AMP + 24 H2O + Isohexadecanoyllipoteichoic acid (n=24), linked, D-alanine substituted + 24 Diphosphate  (cytosol)
   Genes: KOY_RS07105 or KOY_RS13860

48. isohexadecanoyl-lipoteichoic acid synthesis (n=24), linked, N-acetylglucosamine substituted (TECA5SI16), EC 2.7.8.-
   Isohexadecanoyllipoteichoic acid (n=24), linked, unsubstituted + 24 UDP-N-acetyl-alpha-D-glucosamine(2-) <=> 24 H+ + Isohexadecanoyllipoteichoic acid (n=24), linked, N-acetyl-D-glucosamine + 24 UDP  (cytosol)
   Genes: KOY_RS01290

49. Myristoyl-UDP-glucosyltransferase monoglucosyl (MUDPMGT)
   1,2-Diacyl-sn-glycerol (ditetradecanoyl, n-C14:0) + UDPglucose <=> H+ + Monoglucosyl-1,2 dimyristoylglycerol + UDP  (cytosol)
   Genes: KOY_RS03905

50. Myristoyl-UDP-glucosyltransferase diglucosyl (MUDPDGT)
   Monoglucosyl-1,2 dimyristoylglycerol + UDPglucose <=> Diglucosyl-1,2 dimyristoylglycerol + H+ + UDP  (cytosol)
   Genes: KOY_RS03905

51. myristoyl-lipoteichoic acid synthesis (n=24), linked, unsubstituted (TECA1S140), EC 2.7.8.12
   24 CDPglycerol + Diglucosyl-1,2 dimyristoylglycerol <=> 24 CMP + 24 H+ + Myristoyllipoteichoic acid (n=24), linked, unsubstituted  (cytosol)
   Genes: KOY_RS01835 or KOY_RS01815

52. Myristoyl-lipoteichoic acid synthesis n=24 linked glucose substituted (TECA2S140)
   Myristoyllipoteichoic acid (n=24), linked, unsubstituted + 24 UDPglucose <=> 24 H+ + Myristoyllipoteichoic acid (n=24), linked, glucose substituted + 24 UDP  (cytosol)
   Genes: KOY_RS02520

53. Myristoyl-lipoteichoic acid synthesis n=24 unlinked D-alanine substituted (TECA3S140)
   24 D-alanine + 24 ATP + Myristoyllipoteichoic acid (n=24), linked, unsubstituted => 24 AMP + 24 H2O + Myristoyllipoteichoic acid (n=24), linked, D-alanine substituted + 24 Diphosphate  (cytosol)
   Genes: KOY_RS07105 or KOY_RS13860

54. myristoyl-lipoteichoic acid synthesis (n=24), linked, N-acetylglucosamine substituted (TECA5S140), EC 2.7.8.-
   Myristoyllipoteichoic acid (n=24), linked, unsubstituted + 24 UDP-N-acetyl-alpha-D-glucosamine(2-) <=> 24 H+ + Myristoyllipoteichoic acid (n=24), linked, N-acetyl-D-glucosamine + 24 UDP  (cytosol)
   Genes: KOY_RS01290

55. phosphoglucosamine mutase (PGAMT), EC 5.4.2.10
   D-Glucosamine 1-phosphate <=> D-Glucosamine 6-phosphate  (cytosol)
   Genes: 1085386.3.755_3.peg

56. Palmitoyl-UDP-glucosyltransferase monoglucosyl (PUDPMGT)
   1,2-Diacyl-sn-glycerol (dihexadecanoyl, n-C16:0) + UDPglucose <=> H+ + Monoglucosyl-1,2 dipalmitoylglycerol + UDP  (cytosol)
   Genes: KOY_RS03905

57. Palmitoyl-UDP-glucosyltransferase diglucosyl (PUDPDGT)
   Monoglucosyl-1,2 dipalmitoylglycerol + UDPglucose <=> Diglucosyl-1,2 dipalmitoylglycerol + H+ + UDP  (cytosol)
   Genes: KOY_RS03905

58. palmitoyl-lipoteichoic acid synthesis (n=24), linked, unsubstituted (TECA1S160), EC 2.7.8.12
   24 CDPglycerol + Diglucosyl-1,2 dipalmitoylglycerol <=> 24 CMP + 24 H+ + Palmitoyllipoteichoic acid (n=24), linked, unsubstituted  (cytosol)
   Genes: KOY_RS01835 or KOY_RS01815

59. Palmitoyl-lipoteichoic acid synthesis n=24 linked glucose substituted (TECA2S160)
   Palmitoyllipoteichoic acid (n=24), linked, unsubstituted + 24 UDPglucose <=> 24 H+ + Palmitoyllipoteichoic acid (n=24), linked, glucose substituted + 24 UDP  (cytosol)
   Genes: KOY_RS02520

60. Palmitoyl-lipoteichoic acid synthesis n=24 unlinked D-alanine substituted (TECA3S160)
   24 D-alanine + 24 ATP + Palmitoyllipoteichoic acid (n=24), linked, unsubstituted => 24 AMP + 24 H2O + Palmitoyllipoteichoic acid (n=24), linked, D-alanine substituted + 24 Diphosphate  (cytosol)
   Genes: KOY_RS07105 or KOY_RS13860

61. palmitoyl-lipoteichoic acid synthesis (n=24), linked, N-acetylglucosamine substituted (TECA5S160), EC 2.7.8.-
   Palmitoyllipoteichoic acid (n=24), linked, unsubstituted + 24 UDP-N-acetyl-alpha-D-glucosamine(2-) <=> 24 H+ + Palmitoyllipoteichoic acid (n=24), linked, N-acetyl-D-glucosamine + 24 UDP  (cytosol)
   Genes: KOY_RS01290

62. Stearoyl-glycerol-3-phosphate O-acyltransferase (SGAT)
   Glycerol 3-phosphate + Stearoyl-CoA (n-C18:0CoA) => 1-octadecanoyl-sn-glycerol 3-phosphate + CoA  (cytosol)
   Genes: (WP_016131792.1 or WP_033671174.1) or (KOY_RS20435 and KOY_RS19025)

63. Stearoyl-UDP-glucosyltransferase monoglucosyl (SUDPMGT)
   1,2-Diacyl-sn-glycerol (dioctadecanoyl, n-C18:0) + UDPglucose => H+ + Monoglucosyl-1,2 distearoylglycerol + UDP  (cytosol)
   Genes: KOY_RS03905

64. Stearoyl-UDP-glucosyltransferase diglucosyl (SUDPDGT)
   Monoglucosyl-1,2 distearoylglycerol + UDPglucose => Diglucosyl-1,2 distearoylglycerol + H+ + UDP  (cytosol)
   Genes: KOY_RS03905

65. stearoyl-lipoteichoic acid synthesis (n=24), linked, unsubstituted (TECA1S180), EC 2.7.8.12
   24 CDPglycerol + Diglucosyl-1,2 distearoylglycerol <=> 24 CMP + 24 H+ + Stearoyllipoteichoic acid (n=24), linked, unsubstituted  (cytosol)
   Genes: KOY_RS01815 or KOY_RS01835

66. Stearoyl-lipoteichoic acsd synthesis n=24 linked glucose substituted (TECA2S180)
   Stearoyllipoteichoic acid (n=24), linked, unsubstituted + 24 UDPglucose <=> 24 H+ + Stearoyllipoteichoic acid (n=24), linked, glucose substituted + 24 UDP  (cytosol)
   Genes: KOY_RS02520

67. Stearoyl-lipoteichoic acid synthesis n=24 unlinked D-alanine substituted (TECA3S180)
   24 D-alanine + 24 ATP + Stearoyllipoteichoic acid (n=24), linked, unsubstituted => 24 AMP + 24 H2O + 24 Diphosphate + Stearoyllipoteichoic acid (n=24), linked, D-alanine substituted  (cytosol)
   Genes: KOY_RS07105 or KOY_RS13860

68. stearoyl-lipoteichoic acid synthesis (n=24), linked, N-acetylglucosamine substituted (TECA5S180), EC 2.7.8.-
   Stearoyllipoteichoic acid (n=24), linked, unsubstituted + 24 UDP-N-acetyl-alpha-D-glucosamine(2-) <=> 24 H+ + Stearoyllipoteichoic acid (n=24), linked, N-acetyl-D-glucosamine + 24 UDP  (cytosol)
   Genes: KOY_RS01290

69. Tetradecanoyl-CoA(myristoyl)-glycerol-3-phosphate O-acyltransferase (TDG3PACT)
   Glycerol 3-phosphate + Tetradecanoyl-CoA (n-C14:0CoA) <=> 1-tetradecanoyl-sn-glycerol 3-phosphate + CoA  (cytosol)
   Genes: (WP_033671174.1 or WP_016131792.1) or (KOY_RS20435 and KOY_RS19025)

70. anteisopentadecanoyl-lipoteichoic acid synthesis (n=24), linked, unsubstituted (TECA1SAI15), EC 2.7.8.12
   24 CDPglycerol + Diglucosyl-1,2 dianteisopentadecanoylglycerol <=> Anteisopentadecanoyllipoteichoic acid (n=24), linked, unsubstituted + 24 CMP + 24 H+  (cytosol)
   Genes: KOY_RS01815 or KOY_RS01835

71. Anteisopentadecanoyl-lipoteichoic acid synthesis n=24 linked glucose substituted (TECA2SAI15)
   Anteisopentadecanoyllipoteichoic acid (n=24), linked, unsubstituted + 24 UDPglucose <=> Anteisopentadecanoyllipoteichoic acid (n=24), linked, glucose substituted + 24 H+ + 24 UDP  (cytosol)
   Genes: KOY_RS02520

72. Anteisopentadecanoyl-lipoteichoic acid synthesis n=24 unlinked D-alanine substituted (TECA3SAI15)
   Anteisopentadecanoyllipoteichoic acid (n=24), linked, unsubstituted + 24 D-alanine + 24 ATP => Anteisopentadecanoyllipoteichoic acid (n=24), linked, D-alanine substituted + 24 AMP + 24 H2O + 24 Diphosphate  (cytosol)
   Genes: KOY_RS13860 or KOY_RS07105

73. anteisopentadecanoyl-lipoteichoic acid synthesis (n=24), linked, N-acetylglucosamine substituted (TECA5SAI15), EC 2.7.8.-
   Anteisopentadecanoyllipoteichoic acid (n=24), linked, unsubstituted + 24 UDP-N-acetyl-alpha-D-glucosamine(2-) <=> Anteisopentadecanoyllipoteichoic acid (n=24), linked, N-acetyl-D-glucosamine + 24 H+ + 24 UDP  (cytosol)
   Genes: KOY_RS01290

74. anteisoheptadecanoyl-lipoteichoic acid synthesis (n=24), linked, unsubstituted (TECA1SAI17), EC 2.7.8.12
   24 CDPglycerol + Diglucosyl-1,2 dianteisoheptadecanoylglycerol <=> Anteisoheptadecanoyllipoteichoic acid (n=24), linked, unsubstituted + 24 CMP + 24 H+  (cytosol)
   Genes: KOY_RS01835 or KOY_RS01815

75. Anteisoheptadecanoyl-lipoteichoic acid synthesis n=24 linked glucose substituted (TECA2SAI17)
   Anteisoheptadecanoyllipoteichoic acid (n=24), linked, unsubstituted + 24 UDPglucose <=> Anteisoheptadecanoyllipoteichoic acid (n=24), linked, glucose substituted + 24 H+ + 24 UDP  (cytosol)
   Genes: KOY_RS02520

76. Anteisoheptadecanoyl-lipoteichoic acid synthesis n=24 unlinked D-alanine substituted (TECA3SAI17)
   Anteisoheptadecanoyllipoteichoic acid (n=24), linked, unsubstituted + 24 D-alanine + 24 ATP => Anteisoheptadecanoyllipoteichoic acid (n=24), linked, D-alanine substituted + 24 AMP + 24 H2O + 24 Diphosphate  (cytosol)
   Genes: KOY_RS13860 or KOY_RS07105

77. anteisoheptadecanoyl-lipoteichoic acid synthesis (n=24), linked, N-acetylglucosamine substituted (TECA5SAI17), EC 2.7.8.-
   Anteisoheptadecanoyllipoteichoic acid (n=24), linked, unsubstituted + 24 UDP-N-acetyl-alpha-D-glucosamine(2-) <=> Anteisoheptadecanoyllipoteichoic acid (n=24), linked, N-acetyl-D-glucosamine + 24 H+ + 24 UDP  (cytosol)
   Genes: KOY_RS01290

78. UDP-N-acetylenolpyruvoylglucosamine reductase (UAPGR), EC 1.1.1.158
   H+ + NADPH + UDP-N-acetyl-3-O-(1-carboxyvinyl)-D-glucosamine => NADP+ + UDP-N-acetylmuramate  (cytosol)
   Genes: KOY_RS20735 or WP_016112461.1 or WP_033671439.1 or KOY_RS00795

79. UDP-N-acetylmuramoyl-L-alanine synthetase (UAMAS), EC 6.3.2.8
   L-alanine + ATP + UDP-N-acetylmuramate => ADP + H+ + phosphate + UDP-N-acetylmuramoyl-L-alanine  (cytosol)
   Genes: KOY_RS24540 or WP_016116206.1

80. UDP-N-acetylmuramoyl-L-alanyl-D-glutamate synthetase (UAMAGS), EC 6.3.2.9
   ATP + D-Glutamate + UDP-N-acetylmuramoyl-L-alanine => ADP + H+ + phosphate + UDP-N-acetylmuramoyl-L-alanyl-D-glutamate  (cytosol)
   Genes: KOY_RS20750

81. UDP-N-acetylmuramoyl-L-alanyl-D-glutamate:L-lysine ligase (AMAGLL)
   ATP + L-lysine + UDP-N-acetylmuramoyl-L-alanyl-D-glutamate <=> ADP + H+ + phosphate + UDP-N-acetylmuramoyl-L-alanyl-alpha-D-glutamyl-L-lysine  (cytosol)
   Genes: WP_016116336.1 or KOY_RS22510

82. UDP-N-acetylmuramoyl-L-alanyl-D-glutamyl-meso-2,6-diaminopimelate synthetase (UAAGDS), EC 6.3.2.13
   meso-2,6-Diaminoheptanedioate + ATP + UDP-N-acetylmuramoyl-L-alanyl-D-glutamate => ADP + H+ + phosphate + UDP-N-acetylmuramoyl-L-alanyl-D-gamma-glutamyl-meso-2,6-diaminopimelate  (cytosol)
   Genes: KOY_RS20760

83. UDP-N-acetylmuramoyl-L-alanyl-D-glutamyl-meso-2,6-diaminopimeloyl-D-alanyl-D-alanine synthetase (UGMDDS), EC 6.3.2.15
   D-Alanyl-D-alanine + ATP + UDP-N-acetylmuramoyl-L-alanyl-D-gamma-glutamyl-meso-2,6-diaminopimelate => ADP + H+ + phosphate + UDP-N-acetylmuramoyl-L-alanyl-D-glutamyl-meso-2,6-diaminopimeloyl-D-alanyl-D-alanine  (cytosol)
   Genes: KOY_RS09735

84. Undecaprenyl diphosphate synthase (UDCPDPS), EC 2.5.1.31
   Farnesyl diphosphate + 8 Isopentenyl diphosphate => 8 Diphosphate + Undecaprenyl diphosphate  (cytosol)
   Genes: KOY_RS20285

85. URFGTT, EC 2.1.1.-
   2-Octaprenyl-6-methoxy-1,4-benzoquinone + S-Adenosyl-L-methionine => 2-Octaprenyl-3-methyl-6-methoxy-1,4-benzoquinone + S-Adenosyl-L-homocysteine + H+  (cytosol)
   Genes: 1085386.3.1837_13.peg or 1085386.3.2948_13.peg